One subsystem of SRR9275011.asm1 (Gibbons-Lab/2021_microbiome_course_data), a genome-scale metabolic model of an organism or community that the file does not name: 44 reactions and 37 genes.
The model file names no subsystems; reactions are grouped by the subsystem or pathway that their identifiers have in BiGG, VMH, KEGG or MetaCyc, so a group may be only a fragment of its pathway.

1. Copper (Cu+2) ABC transporter (periplasm), EC 3.6.3.4
   ATP [cytosol] + Copper [cytosol] + H2O [cytosol] -> ADP [cytosol] + Copper [periplasm] + H+ [cytosol] + Phosphate [cytosol]
   Genes: k141_5_4 or k141_86_15

2. Iron (II) transport via ABC system (periplasm)
   ATP [cytosol] + Fe2+ [periplasm] + H2O [cytosol] -> ADP [cytosol] + Fe2+ [cytosol] + H+ [cytosol] + Phosphate [cytosol]
   Genes: k141_52_41 or k141_83_30

3. Iron (II) transport in via proton symport (periplasm)
   Fe2+ [periplasm] + H+ [periplasm] -> Fe2+ [cytosol] + H+ [cytosol]
   Genes: k141_79_56

4. Iron transport from ferric-dicitrate via ABC system (periplasm)
   ATP [cytosol] + Fe(III)dicitrate [periplasm] + H2O [cytosol] -> ADP [cytosol] + 2 Citrate [cytosol] + Iron (Fe3+) [cytosol] + H+ [cytosol] + Phosphate [cytosol]
   Genes: k141_33_16 or k141_69_126

5. Iron (III) transport via ABC system (periplasm to cytoplasm), EC 3.6.3.30
   ATP [cytosol] + Iron (Fe3+) [periplasm] + H2O [cytosol] -> ADP [cytosol] + Iron (Fe3+) [cytosol] + H+ [cytosol] + Phosphate [cytosol]
   Genes: k141_37_41

6. Fe-enterobactin transport via ABC system (periplasm), EC 3.6.3.34
   ATP [cytosol] + Fe-enterobactin [periplasm] + H2O [cytosol] -> ADP [cytosol] + Fe-enterobactin [cytosol] + H+ [cytosol] + Phosphate [cytosol]

7. Fe-enterobactin reduction (Fe(III)-unloading)
   FADH2 + 2 Fe-enterobactin -> 2 Enterochelin + FAD + 2 Fe2+ + 2 H+  (cytosol)

8. Enterochelin transport (secretion periplasm)
   Enterochelin [periplasm] + H+ [periplasm] -> Enterochelin [extracellular space] + H+ [cytosol]

9. Hydrogen sulfide oxidation
   Hydrogen sulfide + 2 O2 -> 2 H+ + Sulfate  (cytosol)
   Genes: none (spontaneous)

10. Mercury (Hg+2) ABC transporter (periplasm)
   ATP [cytosol] + H2O [cytosol] + Mercury charged 2 [cytosol] -> ADP [cytosol] + H+ [cytosol] + Mercury charged 2 [periplasm] + Phosphate [cytosol]
   Genes: k141_86_15

11. Potassium transport in via proton symport (periplasm)
   H+ [periplasm] + Potassium [periplasm] -> H+ [cytosol] + Potassium [cytosol]
   Genes: k141_46_2

12. Magnesium (Mg+2) ABC transporter (ubtake, periplasm), EC 3.6.3.2
   ATP [cytosol] + H2O [cytosol] + Magnesium [periplasm] -> ADP [cytosol] + H+ [cytosol] + Magnesium [cytosol] + Phosphate [cytosol]
   Genes: k141_55_16 or k141_93_1

13. Sodium proton antiporter (H:NA is 2) (periplasm)
   2 H+ [periplasm] + Sodium [cytosol] -> 2 H+ [cytosol] + Sodium [periplasm]
   Genes: k141_52_25

14. Ammonia reversible transport (periplasm)
   Ammonium [periplasm] <-> Ammonium [cytosol]
   Genes: k141_80_11 (can also be spontaneous)

15. O2 transport via diffusion (periplasm)
   O2 [periplasm] <-> O2 [cytosol]
   Genes: none (spontaneous)

16. Phosphate reversible transport via symport (periplasm)
   H+ [periplasm] + Phosphate [periplasm] -> H+ [cytosol] + Phosphate [cytosol]
   Genes: k141_42_26

17. Phosphate transport via ABC system (uptake, periplasm), EC 3.6.3.27
   ATP [cytosol] + H2O [cytosol] + Phosphate [periplasm] -> ADP [cytosol] + H+ [cytosol] + 2 Phosphate [cytosol]
   Genes: (k141_15_5 and k141_15_7) or (k141_15_5 and k141_15_6 and k141_15_7) or (k141_15_5 and k141_15_6 and k141_15_7 and k141_15_8)

18. Salmochelin S4 Fe III transport via ABC system periplasm
   ATP [cytosol] + H2O [cytosol] + Salmochelin-S4-Fe-III [periplasm] -> ADP [cytosol] + H+ [cytosol] + Phosphate [cytosol] + Salmochelin-S4-Fe-III [cytosol]

19. Salmochelin S4 Fe III reduction Fe III unloading
   FADH2 + 2 Salmochelin-S4-Fe-III -> FAD + 2 Fe2+ + 4 H+ + 2 Salmochelin-S4  (cytosol)

20. Salmochelin S4 transport secretion periplasm
   H+ [periplasm] + Salmochelin-S4 [periplasm] -> H+ [cytosol] + Salmochelin-S4 [extracellular space]

21. Selenite transport via diffusion, cytosol
   Selenite [extracellular space] <-> Selenite [cytosol]

22. Selenatenate transport via ABC system (periplasm)
   ATP [cytosol] + H2O [cytosol] + Selenate [periplasm] -> ADP [cytosol] + H+ [cytosol] + Phosphate [cytosol] + Selenate [cytosol]
   Genes: k141_79_175 or k141_83_30 or k141_92_44 or (k141_32_41 and k141_92_44)

23. SELt
   Selenate [extracellular space] <-> Selenate [cytosol]

24. Selenate transport via proton symport (periplasm)
   2 H+ [periplasm] + Selenate [periplasm] -> 2 H+ [cytosol] + Selenate [cytosol]
   Genes: k141_79_175

25. Selenite ABC transporter (periplasm)
   ATP [cytosol] + H2O [cytosol] + Selenite [periplasm] -> ADP [cytosol] + H+ [cytosol] + Phosphate [cytosol] + Selenite [cytosol]
   Genes: k141_79_175

26. Selenite transport via proton symport (periplasm)
   H+ [periplasm] + Selenite [periplasm] -> H+ [cytosol] + Selenite [cytosol]
   Genes: k141_79_175

27. Sulfate transport via ABC system (periplasm), EC 3.6.3.25
   ATP [cytosol] + H2O [cytosol] + Sulfate [periplasm] -> ADP [cytosol] + H+ [cytosol] + Phosphate [cytosol] + Sulfate [cytosol]
   Genes: k141_50_14 or k141_79_175 or k141_80_22 or (k141_32_41 and k141_92_44)

28. Thiosulfate transport via ABC system (periplasm), EC 3.6.3.25
   ATP [cytosol] + H2O [cytosol] + Thiosulfate [periplasm] -> ADP [cytosol] + H+ [cytosol] + Phosphate [cytosol] + Thiosulfate [cytosol]
   Genes: k141_79_175 or (k141_32_41 and k141_92_44)

29. Cadmium (Cd+2) ABC transporter (periplasm), EC 3.6.3.3, 3.6.3.46
   ATP [cytosol] + Cadmium [cytosol] + H2O [cytosol] -> ADP [cytosol] + Cadmium [periplasm] + H+ [cytosol] + Phosphate [cytosol]
   Genes: k141_5_4 or k141_86_15

30. Cadmium (+2) transport in via permease (no H+)
   Cadmium [periplasm] -> Cadmium [cytosol]

31. Cadmium (Cd+2) transport out via proton antiport (periplasm)
   Cadmium [cytosol] + H+ [periplasm] -> Cadmium [periplasm] + H+ [cytosol]
   Genes: k141_32_18

32. Chloride transport out via proton antiport (2:1) (periplasm)
   2 Chloride [cytosol] + H+ [periplasm] -> 2 Chloride [periplasm] + H+ [cytosol]
   Genes: k141_52_20 or k141_86_9

33. Chloride ion transport in via diffusion (periplasm)
   Chloride [periplasm] -> Chloride [cytosol]
   Genes: k141_86_9

34. Cobalt (Co+2) ABC transporter (periplasm)
   ATP [cytosol] + Co2+ [cytosol] + H2O [cytosol] -> ADP [cytosol] + Co2+ [periplasm] + H+ [cytosol] + Phosphate [cytosol]
   Genes: k141_86_15 or (k141_31_43 and k141_79_9)

35. Cobalt II transport via ABC system periplasm I
   ATP [cytosol] + Co2+ [periplasm] + H2O [cytosol] -> ADP [cytosol] + Co2+ [cytosol] + H+ [cytosol] + Phosphate [cytosol]
   Genes: k141_31_43 or k141_37_9 or (k141_31_43 and k141_79_9)

36. Cobalt (Co+2) transport out via proton antiport (periplasm)
   Co2+ [cytosol] + H+ [periplasm] -> Co2+ [periplasm] + H+ [cytosol]
   Genes: k141_32_18

37. Manganese (Mn+2) transport out via proton antiport (periplasm)
   H+ [periplasm] + Manganese [cytosol] -> H+ [cytosol] + Manganese [periplasm]
   Genes: k141_32_18

38. Manganese Mn2 transport via ABC system periplasm, EC 3.6.3.35
   ATP [cytosol] + H2O [cytosol] + Manganese [periplasm] -> ADP [cytosol] + H+ [cytosol] + Manganese [cytosol] + Phosphate [cytosol]
   Genes: k141_37_41 or k141_83_30 or (k141_42_31 and k141_83_29)

39. Nickle (Ni+2) ABC transporter (periplasm), EC 3.6.3.24
   ATP [cytosol] + H2O [cytosol] + Nickel [cytosol] -> ADP [cytosol] + H+ [cytosol] + Nickel [periplasm] + Phosphate [cytosol]
   Genes: k141_79_151 or k141_86_15

40. Nickel transport via ABC system (uptake, periplasm), EC 3.6.3.24
   ATP [cytosol] + H2O [cytosol] + Nickel [periplasm] -> ADP [cytosol] + H+ [cytosol] + Nickel [cytosol] + Phosphate [cytosol]
   Genes: k141_31_43 or k141_55_16 or k141_55_25 or (k141_31_43 and k141_79_9) or (k141_55_23 and k141_55_24) or (k141_38_16 and k141_55_23 and k141_55_24) or (k141_38_16 and k141_55_23 and k141_79_149) or (k141_55_23 and k141_55_24 and k141_79_151)

41. Nickle (Ni+2) transport out via proton antiport (periplasm)
   H+ [periplasm] + Nickel [cytosol] -> H+ [cytosol] + Nickel [periplasm]
   Genes: k141_32_18

42. Zinc (Zn+2) ABC transporter, efflux (periplasm), EC 3.6.3.5
   ATP [cytosol] + H2O [cytosol] + Zinc [cytosol] -> ADP [cytosol] + H+ [cytosol] + Phosphate [cytosol] + Zinc [periplasm]
   Genes: k141_5_4 or k141_86_15

43. Zinc (Zn+2) transport via ABC system (periplasm), EC 3.6.3.5
   ATP [cytosol] + H2O [cytosol] + Zinc [periplasm] -> ADP [cytosol] + H+ [cytosol] + Phosphate [cytosol] + Zinc [cytosol]
   Genes: k141_33_16 or k141_69_126 or k141_79_9 or k141_83_30 or (k141_42_31 and k141_83_29)

44. Zinc (Zn+2) transport out via proton antiport (periplasm)
   H+ [periplasm] + Zinc [cytosol] -> H+ [cytosol] + Zinc [periplasm]
   Genes: k141_32_18

Genes: k141_5_4, k141_86_15, k141_32_18, k141_52_20, k141_86_9, k141_31_43, k141_79_9, k141_37_9, k141_52_41, k141_83_30, k141_79_56, k141_33_16, k141_69_126, k141_37_41, k141_46_2, k141_55_16, k141_93_1, k141_42_31, k141_83_29, k141_52_25, k141_80_11, k141_79_151, k141_55_25, k141_55_23, k141_55_24, k141_38_16, k141_79_149, k141_42_26, k141_15_5, k141_15_7, k141_15_6, k141_15_8, k141_79_175, k141_92_44, k141_32_41, k141_50_14, k141_80_22

Subsystem: Inorganic Ion Transport and Metabolism